Starch and sucrose metabolism in Limosilactobacillus reuteri I5007
Subsystem of Lactobacillus reuteri I5007 (Tjmoutinho/Lactobacillus), a genome-scale metabolic model of Limosilactobacillus reuteri I5007. It holds 6 reactions and 5 genes.
The model file names no subsystems; reactions are grouped by the subsystem or pathway that their identifiers have in BiGG, VMH, KEGG or MetaCyc, so a group may be only a fragment of its pathway.

reaction | equation | compartment | EC | gene rule | PMID
rxn01966_c: alpha,alpha-Trehalose:orthophosphate beta-D-glucosyltransferase | Phosphate + TRHL <=> D-Glucose + beta-D-Glucose 1-phosphate | cytosol | 2.4.1.64 | 1340495_._3_._peg_._63 | -
rxn01132_c: Maltose:phosphate 1-beta-D-glucosyltransferase | Phosphate + Maltose <=> D-Glucose + beta-D-Glucose 1-phosphate | cytosol | 2.4.1.8 | 1340495_._3_._peg_._63 | -
rxn05746_c: Maltodextrin glucosidase (maltotriose) | H2O + Amylotriose <=> D-Glucose + Maltose | cytosol | 2.4.1.8, 3.2.1.20 | 1340495_._3_._peg_._90 | -
rxn00022_c: maltose glucohydrolase | H2O + Maltose => 2 D-Glucose | cytosol | 3.2.1.20 | 1340495_._3_._peg_._90 or 1340495_._3_._peg_._935 | -
rxn01967_c: beta-D-Glucose 1-phosphate 1,6-phosphomutase | beta-D-Glucose 1-phosphate <=> beta-D-Glucose 6-phosphate | cytosol | 5.4.2.6 | 1340495_._3_._peg_._64 or 1340495_._3_._peg_._64 | -
rxn00577_c: sucrose:phosphate alpha-D-glucosyltransferase | Phosphate + Sucrose <=> D-Fructose + Glucose-1-phosphate | cytosol | 2.4.1.7 | 1340495_._3_._peg_._418 | -

Genes: 1340495_._3_._peg_._90, 1340495_._3_._peg_._935, 1340495_._3_._peg_._63, 1340495_._3_._peg_._64, 1340495_._3_._peg_._418